PWY-6151-GS in an organism or community that the file does not name
Subsystem of PJ (cumbof/muODE), a genome-scale metabolic model of an organism or community that the file does not name. It holds 4 reactions and 2 genes.

1. 5-Methyltetrahydropteroyltri-L-glutamate:L-homocysteine S-methyltransferase (rxn03052_c0), EC 2.1.1.14
   Homocysteine + 5-Methyltetrahydropteroyltri-L-glutamate → L-Methionine + Tetrahydropteroyltri-L-glutamate  (cytosol)

2. ATP:L-methionine S-adenosyltransferase (rxn00126_c0), EC 2.5.1.6
   H2O + ATP + L-Methionine → PPi + Phosphate + H+ + S-Adenosyl-L-methionine  (cytosol)
   Genes: CP102285_1_2647

3. 5-methyltetrahydropteroyltri-L-glutamate:L-selenohomocysteine Se-methyltransferase (rxn16206_c0), EC 2.1.1.13
   5-Methyltetrahydropteroyltri-L-glutamate + Selenohomocysteine ⇌ Tetrahydropteroyltri-L-glutamate + Selenomethionine  (cytosol)
   Genes: CP102285_1_2115

4. ATP:L-selenomethione S-adenosyltransferase (rxn03264_c0), EC 2.5.1.6
   H2O + ATP + Selenomethionine → PPi + Phosphate + H+ + Se-Adenosylselenomethionine  (cytosol)
   Genes: CP102285_1_2647

Genes: CP102285_1_2647, CP102285_1_2115